One subsystem of nh1_transposed_filled_constrained (YahyaFarooqi/AntiGEM), a genome-scale metabolic model of Bacillus subtilis subsp. subtilis str. 168: 10 reactions and 14 genes.
The model file names no subsystems; reactions are grouped by the subsystem or pathway that their identifiers have in BiGG, VMH, KEGG or MetaCyc, so a group may be only a fragment of its pathway.

reaction | equation | compartment | EC | gene rule | PMID
Enolase | D-Glycerate 2-phosphate <-> H2O + Phosphoenolpyruvate | cytosol | 4.2.1.11 | eno | -
Pyruvate kinase | ADP + H+ + Phosphoenolpyruvate -> ATP + Pyruvate | cytosol | 2.7.1.40 | pyk | -
Pyruvate dehydrogenase | CoA + NAD+ + Pyruvate -> Acetyl-CoA + CO2 + NADH | cytosol | 1.8.1.4, 1.2.1.51, 1.2.4.1, 2.3.1.12 | pdhA and pdhB and pdhC and pdhD | -
Glucose-6-phosphate isomerase | D-Glucose 6-phosphate <-> D-Fructose 6-phosphate | cytosol | 5.3.1.9 | pgi | -
Phosphofructokinase | ATP + D-Fructose 6-phosphate -> ADP + D-Fructose 1,6-bisphosphate + H+ | cytosol | 2.7.1.11 | pfkA | -
Fructose-bisphosphate aldolase | D-Fructose 1,6-bisphosphate <-> Dihydroxyacetone phosphate + Glyceraldehyde 3-phosphate | cytosol | 4.1.2.13 | iolJ or fbaA | -
Triose-phosphate isomerase | Dihydroxyacetone phosphate <-> Glyceraldehyde 3-phosphate | cytosol | 5.3.1.1 | tpiA | -
Glyceraldehyde-3-phosphate dehydrogenase | Glyceraldehyde 3-phosphate + NAD+ + Phosphate -> 3-Phospho-D-glyceroyl phosphate + H+ + NADH | cytosol | 1.2.1.12, 1.2.1.59 | gapA | -
Phosphoglycerate kinase | 3-Phospho-D-glycerate + ATP <-> 3-Phospho-D-glyceroyl phosphate + ADP | cytosol | 2.7.2.3 | pgk | -
Phosphoglycerate mutase | D-Glycerate 2-phosphate <-> 3-Phospho-D-glycerate | cytosol | 5.4.2.1, 5.4.2.11, 5.4.2.12 | pgm | -

Subsystem: Glycolysis / Gluconeogenesis